One subsystem of 29349.0 (lanl/friendlyNets), a genome-scale metabolic model of Alkalithermobacter paradoxus: 11 reactions and 4 genes.
The model file names no subsystems; reactions are grouped by the subsystem or pathway that their identifiers have in BiGG, VMH, KEGG or MetaCyc, so a group may be only a fragment of its pathway.

reaction | equation | compartment | EC | gene rule | PMID
L-Tyrosine:2-oxoglutarate aminotransferase | 2-Oxoglutarate + L-Tyrosine <=> L-Glutamate + p-hydroxyphenylpyruvate | cytosol | 2.6.1.1, 2.6.1.5, 2.6.1.57 | WP_079413444.1 or WP_079411647.1 or WP_079413678.1 or WP_079410793.1 | -
chorismate pyruvate-lyase (4-hydroxybenzoate-forming) | Chorismate => 4-Hydroxybenzoate + Pyruvate | cytosol | 4.1.3.40 | - | -
all-trans-octaprenyl-diphosphate:4-hydroxybenzoate 3-octaprenyltransferase | 4-Hydroxybenzoate + Farnesylfarnesylgeraniol => 3-Octaprenyl-4-hydroxybenzoate + PPi + H+ | cytosol | 2.5.1.-, 2.5.1.39 | - | -
Chorismate hydroxymutase | Chorismate => Isochorismate | cytosol | 5.4.4.2, 5.4.99.6 | - | -
2-succinyl-5-enolpyruvyl-6-hydroxy-3-cyclohexene-1-carboxylate synthase | Isochorismate + 2-Oxoglutarate + H+ => CO2 + 2-Succinyl-5-enolpyruvyl-6-hydroxy-3-cyclohexene-1-carboxylate | cytosol | 2.2.1.9 | - | -
2-succinyl-6-hydroxy-2,4-cyclohexadiene-1-carboxylate synthase | 2-Succinyl-5-enolpyruvyl-6-hydroxy-3-cyclohexene-1-carboxylate => SHCHC + Pyruvate | cytosol | 4.2.99.20 | - | -
(1R,6R)-6-hydroxy-2-succinylcyclohexa-2,4-diene-1-carboxylate hydrolyase (2-succinylbenzoate-forming) | SHCHC => H2O + Succinylbenzoate | cytosol | 4.2.1.113 | - | -
O-Succinylbenzoate:CoA ligase (AMP-forming) | Succinylbenzoate + ATP + CoA => PPi + AMP + H+ + Succinylbenzoyl-CoA | cytosol | 6.2.1.26 | - | -
rxn03396 | 2-Octaprenyl-6-methoxyphenol + NADPH + O2 => H2O + NADP + H+ + 2-Octaprenyl-6-methoxy-1,4-benzoquinone | cytosol | 1.14.13.- | - | -
rxn03397_c0 | 2-Octaprenyl-6-methoxy-1,4-benzoquinone + S-Adenosyl-L-methionine => 2-Octaprenyl-3-methyl-6-methoxy-1,4-benzoquinone + S-Adenosyl-homocysteine + H+ | cytosol | 2.1.1.201 | - | -
2-Octaprenyl-3-methyl-6-methoxy-1,4-benzoquinone ,NADPH2:oxygen oxidoreductase | NADPH + O2 + H+ + 2-Octaprenyl-3-methyl-6-methoxy-1,4-benzoquinone => 2-Octaprenyl-3-methyl-5-hydroxy-6-methoxy-1,4-benzoquinone + H2O + NADP | cytosol | 1.14.13.- | - | -

Genes: WP_079413444.1, WP_079411647.1, WP_079413678.1, WP_079410793.1

Subsystem: Ubiquinone and other terpenoid-quinone biosynthesis